De Novo Triacylglycerol Biosynthesis TG(18:0/22:5(4Z,7Z,10Z,13Z,16Z)/16:1(9Z)) (SMP0018700, PW019575)

Organism: Homo sapiens
Category: Metabolite Pathway / Metabolic

Summary
A triglyceride (TG, triacylglycerol, TAG, or triacylglyceride) is an ester derived from glycerol and three fatty acids. Triglycerides are the main constituents of body fat in humans and other animals, as well as vegetable fat. They are also present in the blood to enable the bidirectional transference of adipose fat and blood glucose from the liver, and are a major component of human skin oils. (Wikipedia) De novo biosynthesis of triglycerides is also known as the phosphatidic acid pathway, and it is mainly associated with the liver and adipose tissue. All membrane-localized enzymes are coloured dark green in the image. First, dihydroxyacetone phosphate (or glycerone phosphate) from glycolysis is used by the cytosolic enzyme glycerol-3-phosphate dehydrogenase [NAD(+)] to synthesize sn-glycerol 3-phosphate. Second, the mitochondrial outer membrane enzyme glycerol-3-phosphate acyltransferase esterifies an acyl-group to the sn-1 position of sn-glycerol 3-phosphate to form 1-acyl-sn-glycerol 3-phosphate (lysophosphatidic acid or LPA). The next three steps are localized to the endoplasmic reticulum membrane. The enzyme 1-acyl-sn-glycerol-3-phosphate acyltransferase converts LPA into phosphatidic acid (1,2-diacyl-sn-glycerol 3-phosphate) by esterifying an acyl-group to the sn-2 position of the glycerol backbone. Next, magnesium-dependent phosphatidate phosphatase catalyzes the conversion of phosphatidic acid into diacylglycerol. Last, the enzyme diacylglycerol O-acyltransferase synthesizes triacylglycerol from diacylglycerol and a fatty acyl-CoA.

Proteins
Glycerol-3-phosphate acyltransferase 1, mitochondrial (GPAM, Q9HCL2); Glycerol-3-phosphate dehydrogenase [NAD(+)], cytoplasmic (GPD1, P21695); 1-acyl-sn-glycerol-3-phosphate acyltransferase alpha (AGPAT1, Q99943); Diacylglycerol O-acyltransferase 1 (DGAT1, O75907); Phosphatidate phosphatase LPIN1 (LPIN1, Q14693)

Metabolites
Coenzyme A; DG(18:0/22:5(4Z,7Z,10Z,13Z,16Z)/0:0); Dihydroxyacetone phosphate; Glycerol 3-phosphate; Hydrogen Ion; LPA(18:0/0:0); NAD; NADH; Osbondoyl-CoA; PA(18:0/22:5(4Z,7Z,10Z,13Z,16Z)); Palmitoleyl-CoA; Phosphate; Stearoyl-CoA; TG(18:0/22:5(4Z,7Z,10Z,13Z,16Z)/16:1(9Z)); Water

Reactions and transport
1. NADH + Dihydroxyacetone phosphate + Hydrogen Ion => NAD + Glycerol 3-phosphate; enzyme: Glycerol-3-phosphate dehydrogenase [NAD(+)], cytoplasmic (GPD1)
2. Stearoyl-CoA + Glycerol 3-phosphate => Coenzyme A + LPA(18:0/0:0); enzyme: Glycerol-3-phosphate acyltransferase 1, mitochondrial (GPAM)
3. Osbondoyl-CoA + LPA(18:0/0:0) => Coenzyme A + PA(18:0/22:5(4Z,7Z,10Z,13Z,16Z)); enzyme: 1-acyl-sn-glycerol-3-phosphate acyltransferase alpha (AGPAT1)
4. Water + PA(18:0/22:5(4Z,7Z,10Z,13Z,16Z)) => Phosphate + DG(18:0/22:5(4Z,7Z,10Z,13Z,16Z)/0:0); enzyme: Phosphatidate phosphatase LPIN1 (LPIN1)
5. Palmitoleyl-CoA + DG(18:0/22:5(4Z,7Z,10Z,13Z,16Z)/0:0) => Coenzyme A + TG(18:0/22:5(4Z,7Z,10Z,13Z,16Z)/16:1(9Z)); enzyme: Diacylglycerol O-acyltransferase 1 (DGAT1)

Linked pathways
Glycolysis via Dihydroxyacetone phosphate

References
PMID 18238778, PMID 21873652, PMID 16214399, PMID 8944226, PMID 24549054, PMID 7772607, PMID 14702039, PMID 17974005